One subsystem of lane121s003971_bin.1.s (franciscozorrilla/soil_auxo), a genome-scale metabolic model of an organism or community that the file does not name: 6 reactions and 16 genes.
The model file names no subsystems; reactions are grouped by the subsystem or pathway that their identifiers have in BiGG, VMH, KEGG or MetaCyc, so a group may be only a fragment of its pathway.

1. FMN reductase  NADPH dependent
   FMN C17H19N4O9P + H+ + NADPH => Flavin mononucleotide reduced C17H21N4O9P + NADP+  (cytosol)
   Genes: NODE_1_length_1525267_cov_97_535093_1087

2. Heme O synthase, EC 2.5.1.-
   Farnesyl diphosphate + H2O + Protoheme => Heme O C49H56FeN4O5 + Diphosphate  (cytosol)
   Genes: NODE_2_length_1518972_cov_103_605725_720

3. Menaquinol oxidase  71 protons
   2 H+ [cytosol] + Menaquinol 7 [cytosol] + 0.5 O2 [cytosol] => H2O [cytosol] + 2 H+ [extracellular space] + Menaquinone 7 [cytosol]
   Genes: (NODE_1_length_1525267_cov_97_535093_806 and NODE_1_length_1525267_cov_97_535093_807) or (NODE_3_length_562629_cov_110_301473_272 and NODE_3_length_562629_cov_110_301473_273)

4. NADH dehydrogenase  Menaquinone 7  no proton
   H+ + Menaquinone 7 + NADH => Menaquinol 7 + NAD+  (cytosol)
   Genes: NODE_3_length_562629_cov_110_301473_11 or NODE_3_length_562629_cov_110_301473_154 or NODE_3_length_562629_cov_110_301473_23

5. Menauinol oxidase  72 protons
   4 H+ [cytosol] + Menaquinol 7 [cytosol] + 0.5 O2 [cytosol] => H2O [cytosol] + 4 H+ [extracellular space] + Menaquinone 7 [cytosol]
   Genes: NODE_4_length_239833_cov_104_060708_17 and NODE_4_length_239833_cov_104_060708_18 and NODE_4_length_239833_cov_104_060708_19 and NODE_4_length_239833_cov_104_060708_20

6. Nitrate reductase
   2 H+ [cytosol] + Menaquinol 7 [cytosol] + Nitrate [cytosol] => H2O [cytosol] + 2 H+ [extracellular space] + Menaquinone 7 [cytosol] + Nitrite [cytosol]
   Genes: NODE_1_length_1525267_cov_97_535093_631 and NODE_1_length_1525267_cov_97_535093_632 and NODE_1_length_1525267_cov_97_535093_633

Subsystem: Membrane bioenergetics